A KEGG organism pathway
Organism: Streptococcus pneumoniae 670-6B (serotype 6B) (Prokaryotes > Bacteria > Bacilli > Streptococcus)
Projected from a reference pathway through KEGG orthologs, so not all of it need apply to this organism.

## Interactions and regulation (reference wiring, genes placed by orthology)
Key: -> activation, -| inhibition, => induced expression, =| repressed expression, --- binding, -+- dissociation, ..> indirect effect, -/- lost interaction, ... state change.
SP670_0599 [agrC] -> SP670_0598 [agrA] (phosphorylation)
SP670_0598 [agrA] => SP670_0598 [agrA]; SP670_0599 [agrC]
SP670_2381 [comC] is linked to SP670_2380 [comD] via CSP/CSP
SP670_2380 [comD] -> SP670_2379 [comE] (phosphorylation)
SP670_2379 [comE] => SP670_2381 [comC]; SP670_2380 [comD]; SP670_2379 [comE]
SP670_2379 [comE] -> SP670_0037 [comX1_2]/SP670_2086 [comX1_2] (indirect effect)
Oxygen -> SP670_1524 [ciaH]
SP670_1524 [ciaH] -> SP670_1525 [ciaR] (phosphorylation)
SP670_1525 [ciaR] =| SP670_2381 [comC]; SP670_2380 [comD]; SP670_2379 [comE]
SP670_2067 [comR] => SP670_0037 [comX1_2]/SP670_2086 [comX1_2]
SP670_0600 [blpC] is linked to SP670_0599 [agrC] via Blp
SP670_0598 [agrA] => SP670_0602 [blpA]; SP670_0601 [blpB]; SP670_0600 [blpC]
luxS is linked to R-THMF (relation type not given)
SP670_0243 [plcR] => SP670_0243 [plcR]

## Genes
luxS (SP670_0409): S-Ribosylhomocysteinase [K07173; EC 4.4.1.21]
trpE (SP670_1893): anthranilate synthase component I [K01657; EC 4.1.3.27]
pabA (SP670_1892): para-aminobenzoate synthase glutamine amidotransferase component II [K01658; EC 4.1.3.27]
SP670_1791: phospho-2-dehydro-3-deoxyheptonate aldolase [K01626; EC 2.5.1.54]
SP670_1792: 3-deoxy-7-phosphoheptulonate synthase [K01626; EC 2.5.1.54]
SP670_1575: ABC transporter substrate-binding protein - branched chain amino acid transport [K01999]
SP670_1574: branched-chain amino acid ABC transporter permease [K01997]
SP670_1573: ABC transporter membrane-spanning permease - branched chain amino acid transport [K01998]
SP670_1572: branched-chain amino acid ABC transporter [K01995]
SP670_1571: high-affinity branched-chain amino acid ABC transporter [K01996]
ribD (SP670_0256): riboflavin biosynthesis protein RibD [K11752; EC 3.5.4.26, 1.1.1.193]
SP670_0599: histidine kinase [K07706; EC 2.7.13.3]
SP670_0598: response regulator [K07707]
SP670_2002: pneumolysin [K11031]
SP670_2381: conserved domain protein [K12415]
SP670_0120: transport/processing ATP-binding protein ComA [K12292; EC 3.4.22.-]
SP670_0121: transport protein ComB [K12293]
SP670_2380: ComD [K12294; EC 2.7.13.3]
SP670_2379: response regulator [K12295]
SP670_1524: sensor protein CiaH [K14982; EC 2.7.13.3]
SP670_1525: transcriptional regulatory protein CiaR [K14983]
SP670_0435: oligopeptide binding protein [K15580]
SP670_1610: oligopeptide binding lipoprotein [K15580]
SP670_1966: oligopeptide-binding protein AmiA [K15580]
SP670_1965: oligopeptide transport system permease protein AmiC [K15581]
SP670_1964: oligopeptide transport system permease protein AmiD [K15582]
SP670_1963: oligopeptide transport ATP-binding protein OppD [K15583]
SP670_1962: oligopeptide transport ATP-binding protein AmiF [K10823]
SP670_2067: transcriptional activator [K20342]
SP670_0037: competence-specific global transcription modulator [K12296]
SP670_2086: competence-specific global transcription modulator [K12296]
SP670_0600: double glycine cleavage site bacteriolysin superfamily [K20343]
SP670_0602: transport/processing ATP-binding protein ComA [K20344]
SP670_0601: BlpC ABC transporter [K20345]
lacD (SP670_1086): tagatose 1,6-diphosphate aldolase [K01635; EC 4.1.2.40]
SP670_2053: membrane protein OxaA 2 [K03217]
SP670_2121: membrane protein OxaA 1 [K03217]
secE (SP670_2088): preprotein translocase, SecE subunit [K03073]
secG (SP670_1346): preprotein translocase, SecG subunit [K03075]
SP670_0303: preprotein translocase, SecY subunit [K03076]
SP670_0395: preprotein translocase, YajC subunit [K03210]
SP670_2109: preprotein translocase, YajC subunit [K03210]
secA (SP670_1793): preprotein translocase, SecA subunit [K03070; EC 7.4.2.8]
SP670_1032: cell division protein FtsY [K03110]
ffh (SP670_0988): signal recognition particle protein [K03106; EC 3.6.5.4]
SP670_0243: transcriptional regulator, xre family [K20391]

Name of this pathway: Quorum sensing - Streptococcus pneumoniae 670-6B (serotype 6B)
KEGG pathway snb02024
Class: Cellular Processes > Cellular community - prokaryotes
